One subsystem of AGORA2 Lactococcus garvieae LG9, a genome-scale metabolic model of Lactococcus garvieae LG9, version 2.01: 32 reactions and 58 genes.
Reactions are grouped by the subsystem they have in other AGORA2 strains.

1. 6-phospho-beta-glucosidase, EC 3.2.1.86
   H2O + Salicin 6-phosphate → 2-(Hydroxymethyl)phenol + D-Glucose 6-phosphate  (cytoplasm)
   Genes: KS5_RS0102920 or I6G86_RS10370 [WP_003133925.1] or WP_004257898.1 or I6G86_RS09430 [WP_019299834.1] or KS5_RS0102915 or WP_019299296.1 or KS5_RS0101965 or KS5_RS0101970 or WP_019299009.1 or KS5_RS0104680
   MetaNetX MNXR68225

2. alpha-D-Glucose 6-phosphate ketol-isomerase, EC 5.3.1.9
   D-Glucose 6-phosphate ⇌ beta-D-glucose 6-phosphate  (cytoplasm)
   Genes: KS5_RS0101840 or WP_019299190.1
   MetaNetX MNXR69084

3. beta-D-Glucose 6-phosphate ketol-isomerase, EC 5.3.1.9
   beta-D-glucose 6-phosphate ⇌ D-Fructose 6-phosphate  (cytoplasm)
   Genes: KS5_RS0101840 or WP_019299190.1
   MetaNetX MNXR82946

4. Phosphofructokinase, EC 2.7.1.11
   ATP + D-Fructose 6-phosphate → ADP + D-Fructose 1,6-bisphosphate + H+  (cytoplasm)
   Genes: 1091039.4.1396_22.peg
   MetaNetX MNXR102507

5. Fructose-Bisphosphate Aldolase, EC 4.1.2.13
   D-Fructose 1,6-bisphosphate ⇌ Dihydroxyacetone phosphate + Glyceraldehyde 3-phosphate  (cytoplasm)
   Genes: 1091039.4.620_5.peg
   Rhea 14732; KEGG R01068; MetaNetX MNXR99459

6. Triose-Phosphate Isomerase, EC 5.3.1.1
   Dihydroxyacetone phosphate ⇌ Glyceraldehyde 3-phosphate  (cytoplasm)
   KEGG R01015; MetaNetX MNXR104918

7. Glyceraldehyde-3-Phosphate Dehydrogenase, EC 1.2.1.12, 1.2.1.59
   Glyceraldehyde 3-phosphate + NAD+ + phosphate ⇌ 3-Phospho-D-glyceroyl phosphate + H+ + NADH  (cytoplasm)
   Genes: 1091039.4.328_11.peg
   Rhea 10303; KEGG R01061; MetaNetX MNXR100040

8. Phosphoglycerate Kinase, EC 2.7.2.3
   3-Phospho-D-glycerate + ATP ⇌ 3-Phospho-D-glyceroyl phosphate + ADP  (cytoplasm)
   Genes: 1091039.4.2026_30.peg
   Rhea 14804; KEGG R01512; MetaNetX MNXR102538

9. Fructose-Bisphosphatase, EC 3.1.3.11
   D-Fructose 1,6-bisphosphate + H2O → D-Fructose 6-phosphate + phosphate  (cytoplasm)
   Genes: 1091039.4.1818_9.peg
   MetaNetX MNXR99465

10. Glucose-6-Phosphate Isomerase, EC 5.3.1.9
   D-Glucose 6-phosphate ⇌ D-Fructose 6-phosphate  (cytoplasm)
   Genes: 1091039.4.346_27.peg
   MetaNetX MNXR102535

11. phosphoglucomutase, EC 5.4.2.2
   beta D-Glucose 1-phosphate ⇌ beta-D-glucose 6-phosphate  (cytoplasm)
   Genes: KS5_RS0104535 or WP_019299846.1 or KS5_RS0104535 or WP_019299846.1
   MetaNetX MNXR6562

12. Phosphoglucomutase, EC 5.4.2.2, 5.4.2.5, 5.4.2.8
   D-Glucose 1-phosphate ⇌ D-Glucose 6-phosphate  (cytoplasm)
   Genes: WP_019299658.1 or KS5_RS0108265 or WP_019299846.1 or KS5_RS0104535
   KEGG R08639; MetaNetX MNXR102548

13. Salicin 6 phosphate glucohydrolase, EC 3.2.1.86
   H2O + Salicin 6-phosphate → 2-(Hydroxymethyl)phenol + beta-D-glucose 6-phosphate  (cytoplasm)
   Genes: KS5_RS0102915 or I6G86_RS09430 [WP_019299834.1] or KS5_RS0102920 or WP_004257898.1 or I6G86_RS10370 [WP_003133925.1] or WP_019299009.1 or KS5_RS0101970 or KS5_RS0104680 or WP_019299296.1 or KS5_RS0101965 or KS5_RS0102915 or I6G86_RS09430 [WP_019299834.1] or WP_004257898.1 or I6G86_RS10370 [WP_003133925.1] or KS5_RS0102920 or KS5_RS0104680 or WP_019299009.1 or KS5_RS0101970 or KS5_RS0101965 or WP_019299296.1
   MetaNetX MNXR54928

14. Arbutin 6-phosphate glucohydrolase, EC 3.2.1.86
   Arbutin 6-phosphate + H2O → D-Glucose 6-phosphate + Hydroquinone  (cytoplasm)
   Genes: KS5_RS0101965 or WP_019299296.1 or KS5_RS0104680 or KS5_RS0101970 or WP_019299009.1 or WP_004257898.1 or I6G86_RS10370 [WP_003133925.1] or KS5_RS0102920 or KS5_RS0102915 or I6G86_RS09430 [WP_019299834.1]
   MetaNetX MNXR80352

15. Arbutin 6-phosphate glucohydrolase, EC 3.2.1.86
   Arbutin 6-phosphate + H2O → beta-D-glucose 6-phosphate + Hydroquinone  (cytoplasm)
   Genes: KS5_RS0104680 or WP_019299009.1 or KS5_RS0101970 or KS5_RS0101965 or WP_019299296.1 or KS5_RS0102915 or I6G86_RS09430 [WP_019299834.1] or WP_004257898.1 or I6G86_RS10370 [WP_003133925.1] or KS5_RS0102920 or KS5_RS0102915 or I6G86_RS09430 [WP_019299834.1] or KS5_RS0102920 or WP_004257898.1 or I6G86_RS10370 [WP_003133925.1] or KS5_RS0101970 or WP_019299009.1 or KS5_RS0104680 or WP_019299296.1 or KS5_RS0101965
   MetaNetX MNXR79708

16. alpha-D-Hexose 1-phosphate 1,6-phosphomutase
   alpha-D-Hexose 1-phosphate ⇌ alpha-D-Hexose 6-phosphate  (cytoplasm)
   Genes: KS5_RS0104535 or WP_019299846.1

17. alcohol dehydrogenase (ethanol), EC 1.1.1.1, 1.1.1.71
   Ethanol + NAD+ ⇌ Acetaldehyde + H+ + NADH  (cytoplasm)
   Genes: WP_003133786.1 or WP_035000444.1 or KS5_RS0101820 or KS5_RS0103865 or WP_003133786.1 or WP_035000444.1 or KS5_RS0101820 or KS5_RS0103865
   Rhea 25293; KEGG R00754; MetaNetX MNXR95725

18. 6-phospho-beta-glucosidase, EC 3.2.1.86
   6-Phospho-beta-D-glucosyl-(1,4)-D-glucose + H2O → D-Glucose 6-phosphate + D-glucose  (cytoplasm)
   Genes: KS5_RS0102920 or I6G86_RS10370 [WP_003133925.1] or WP_004257898.1 or I6G86_RS09430 [WP_019299834.1] or KS5_RS0102915 or WP_019299296.1 or KS5_RS0101965 or KS5_RS0101970 or WP_019299009.1 or KS5_RS0104680 or I6G86_RS10370 [WP_003133925.1] or WP_004257898.1 or KS5_RS0102920 or I6G86_RS09430 [WP_019299834.1] or KS5_RS0102915 or KS5_RS0101965 or WP_019299296.1 or KS5_RS0104680 or WP_019299009.1 or KS5_RS0101970
   MetaNetX MNXR93692

19. aldose 1-epimerase (glucose), reversible, EC 5.1.3.3
   beta D-glucose ⇌ D-glucose  (cytoplasm)
   Genes: I6G86_RS02455 [WP_003133144.1] or KS5_RS0110235
   MetaNetX MNXR93728

20. Hexokinase (D-Glucose:ATP), EC 2.7.1.1, 2.7.1.2
   ATP + D-glucose → ADP + D-Glucose 6-phosphate + H+  (cytoplasm)
   Genes: KS5_RS0110415 or I6G86_RS03340 [WP_003133309.1]
   Rhea 17828; KEGG R00299; MetaNetX MNXR100612

21. Enolase, EC 4.2.1.11
   D-Glycerate 2-phosphate ⇌ H2O + Phosphoenolpyruvate  (cytoplasm)
   Genes: 1091039.4.1837_3.peg
   Rhea 10167; KEGG R00658; MetaNetX MNXR97932

22. Pyruvate Kinase, EC 2.7.1.40
   ADP + H+ + Phosphoenolpyruvate → ATP + Pyruvate  (cytoplasm)
   Genes: 1091039.4.1395_36.peg
   Rhea 18160; KEGG R00200; MetaNetX MNXR103371

23. L-Lactate Dehydrogenase, EC 1.1.1.27
   L-lactate + NAD+ ⇌ H+ + NADH + Pyruvate  (cytoplasm)
   Genes: WP_019299756.1 or KS5_RS0104965 or I6G86_RS08485 [WP_004258341.1] or KS5_RS0101420 or KS5_RS0107455 or KS5_RS0101420 or KS5_RS0107455 or WP_019299756.1 or KS5_RS0104965 or I6G86_RS08485 [WP_004258341.1]
   Rhea 23447; KEGG R00703; MetaNetX MNXR101040

24. Pyruvate,phosphate dikinase., EC 2.7.9.1
   ATP + phosphate + Pyruvate → AMP + H+ + Phosphoenolpyruvate + Diphosphate  (cytoplasm)
   Genes: KS5_RS0106215 or WP_019336157.1
   MetaNetX MNXR4389

25. fructose-1-phosphate kinase, EC 2.7.1.56
   ATP + D-Fructose 1-phosphate → ADP + D-Fructose 1,6-bisphosphate + H+  (cytoplasm)
   Genes: ((WP_004259111.1 or KS5_RS0104920) and (KS5_RS0109745 or WP_019299554.1)) or I6G86_RS03515 [WP_003133362.1] or KS5_RS0110230
   MetaNetX MNXR2301

26. glucose-1-phosphate adenylyltransferase, EC 2.7.7.27
   ATP + D-Glucose 1-phosphate + H+ → ADP alpha-D-glucoside(2-) + Diphosphate  (cytoplasm)
   Genes: KS5_RS0109705 and (WP_019299549.1 or KS5_RS0109710)
   MetaNetX MNXR33815

27. ATPD-glucose 6-phosphotransferase, EC 2.7.1.1
   ATP + beta D-glucose → ADP + beta-D-glucose 6-phosphate + H+  (cytoplasm)
   Genes: KS5_RS0110415 or I6G86_RS03340 [WP_003133309.1]
   MetaNetX MNXR5673

28. pyruvate dehydrogenase (dihydrolipoamide) reversible, EC 2.3.1.12
   S-Acetyldihydrolipoamide + CoA ⇌ Acetyl-CoA + dihydrolipoamide  (cytoplasm)
   Genes: KS5_RS0108120
   MetaNetX MNXR55828

29. pyruvate dehydrogenase (dihydrolipoamide dehydrogenase), EC 1.8.1.4
   dihydrolipoamide + NAD+ → H+ + lipoamide + NADH  (cytoplasm)
   Genes: WP_004257203.1 or KS5_RS0108115 or KS5_RS0103965
   MetaNetX MNXR55548

30. 3-Phospho-D-erythronate hydro-lyase
   3-Phospho-D-erythronate ⇌ H2O + Phosphoenol-4-deoxy-3-tetrulosonate  (cytoplasm)
   Genes: KS5_RS0105555 or WP_019299493.1

31. Phosphofructokinase, EC 2.7.1.11
   ATP + D-Tagatose 6-phosphate → ADP + H+ + D-Tagatose 1,6-biphosphate  (cytoplasm)
   Genes: ((WP_004259111.1 or KS5_RS0104920) and (KS5_RS0109745 or WP_019299554.1)) or KS5_RS0107465 or KS5_RS0104235 or KS5_RS0102030 or KS5_RS0110230 or I6G86_RS03515 [WP_003133362.1]
   MetaNetX MNXR4173

32. Phosphoglycerate Mutase, EC 5.4.2.1, 5.4.2.11, 5.4.2.12
   D-Glycerate 2-phosphate ⇌ 3-Phospho-D-glycerate  (cytoplasm)
   Genes: 1091039.4.84_33.peg
   Rhea 15904; KEGG R01518; MetaNetX MNXR102547

Subsystem: Glycolysis/gluconeogenesis